beta-Alanine metabolism in Rhodobacter capsulatus (strain ATCC BAA-309 / NBRC 16581 / SB1003)
Subsystem of Path2Models BMID000000141391, a genome-scale metabolic model of Rhodobacter capsulatus (strain ATCC BAA-309 / NBRC 16581 / SB1003). It holds 13 reactions and 19 genes.
The model assigns no subsystems; reactions are grouped by the KEGG pathway of their KEGG reaction, so a group may be only a fragment of its pathway. Arrows are two-way because the pipeline did not curate directions.

1. 3-Hydroxypropionyl-CoA hydro-lyase, EC 4.2.1.116, 4.2.1.17
   H2O + acryloyl-CoA(4-) ⇌ 3-hydroxypropanoyl-CoA(4-)  (intracellular)
   Genes: RCAP_RS02630 [RCAP_rcc00520] or MetaCyc_GJIY_1587_MONOMER

2. R03158, EC 3.1.2.4
   H(+) + CoA + 3-hydroxypropanoate ⇌ 3-hydroxypropanoyl-CoA(4-) + H2O  (intracellular)
   Genes: MetaCyc_GJIY_1587_MONOMER

3. (R)-Pantoate:beta-alanine ligase (AMP-forming), EC 6.3.2.1
   H(+) + diphosphate(3-) + AMP + (R)-pantothenate ⇌ beta-alanine zwitterion + ATP + (R)-pantoate  (intracellular)
   Genes: panC [RCAP_rcc00427] or MetaCyc_GJIY_438_MONOMER

4. L-Alanine:3-oxopropanoate aminotransferase, EC 2.6.1.18
   3-oxopropanoate + L-alanine zwitterion ⇌ beta-alanine zwitterion + pyruvate  (intracellular)
   Genes: aptA [RCAP_rcc02598] or RCAP_RS15550 [RCAP_rcc03146] or MetaCyc_GJIY_2634_MONOMER

5. beta-alanine:2-oxoglutarate aminotransferase, EC 2.6.1.19, 2.6.1.55
   3-oxopropanoate + L-glutamate ⇌ beta-alanine zwitterion + 2-oxoglutarate  (intracellular)
   Genes: RCAP_RS15550 [RCAP_rcc03146] or aptA [RCAP_rcc02598] or MetaCyc_GJIY_3190_MONOMER or MetaCyc_GJIY_3524_MONOMER

6. 3-aminopropanal:NAD+ oxidoreductase, EC 1.2.1.-, 1.2.1.19, 1.2.1.3, 1.2.1.5, 1.2.1.8
   H2O + 3-ammoniopropanal + NAD(+) ⇌ 2 H(+) + NADH(2-) + beta-alanine zwitterion  (intracellular)
   Genes: RCAP_RS01450 [RCAP_rcc00282] or RCAP_RS02745 [RCAP_rcc00544] or amaB [RCAP_rcc01470] or RCAP_RS10010 [RCAP_rcc02015]

7. N-Carbamoyl-beta-alanine amidohydrolase, EC 3.5.1.6
   2 H(+) + H2O + N-carbamoyl-beta-alaninate ⇌ CO(2) + beta-alanine zwitterion + NH4(+)  (intracellular)

8. 3-Oxopropanoate:NAD+ oxidoreductase (decarboxylating, CoA-acetylating), EC 1.2.1.-, 1.2.1.18, 1.2.1.27
   CoA + 3-oxopropanoate + NAD(+) ⇌ NADH(2-) + CO(2) + acetyl-CoA(4-)  (intracellular)
   Genes: RCAP_RS07755 [RCAP_rcc01565] or MetaCyc_GJIY_1589_MONOMER

9. 3-Oxopropanoate:NADP+ oxidoreductase (decarboxylating, CoA-acetylating), EC 1.2.1.-, 1.2.1.18
   CO(2) + acetyl-CoA(4-) + NADPH ⇌ CoA + 3-oxopropanoate + NADP(+)  (intracellular)
   Genes: RCAP_RS07755 [RCAP_rcc01565]

10. 3-hydroxypropanoate:NAD+ oxidoreductase, EC 1.1.1.59
   H(+) + NADH(2-) + 3-oxopropanoate ⇌ NAD(+) + 3-hydroxypropanoate  (intracellular)
   Genes: MetaCyc_GJIY_3194_MONOMER

11. 4-aminobutanal:NAD+ 1-oxidoreductase, EC 1.2.1.-, 1.2.1.19, 1.2.1.3
   H2O + 4-ammoniobutanal + NAD(+) ⇌ 2 H(+) + NADH(2-) + 4-aminobutanoate  (intracellular)
   Genes: RCAP_RS01450 [RCAP_rcc00282] or RCAP_RS02745 [RCAP_rcc00544] or amaB [RCAP_rcc01470] or RCAP_RS10010 [RCAP_rcc02015]

12. 5,6-Dihydrouracil:NADP+ oxidoreductase, EC 1.3.1.1, 1.3.1.2
   H(+) + uracil + NADPH ⇌ NADP(+) + 5,6-dihydrouracil  (intracellular)
   Genes: MetaCyc_GJIY_2560_MONOMER

13. 5,6-Dihydrouracil amidohydrolase, EC 3.5.2.2
   H2O + 5,6-dihydrouracil ⇌ H(+) + N-carbamoyl-beta-alaninate  (intracellular)
   Genes: hydA [RCAP_rcc02525] or MetaCyc_GJIY_2557_MONOMER